Biosynthesis of cofactors - Litorilituus sediminis (part 2 of 2)
KEGG pathway lsd01240
Organism: Litorilituus sediminis (Prokaryotes > Bacteria > other Gammaproteobacteria > Litorilituus)
Projected from a reference pathway through KEGG orthologs, so not all of it need apply to this organism.
Only part of this genome's gene assignments is listed here.

[Molybdenum cofactor biosynthesis, GTP => molybdenum cofactor (module M00880, complete in this genome)]
3) Precursor Z => Molybdopterin. Precursor Z + 2 Thiocarboxy-[sulfur-carrier protein] <=> Molybdopterin + 2 Sulfur-carrier protein (R09395, EC 2.8.1.12). Catalysed by molybdopterin synthase catalytic subunit: moaE (EMK97_12985).
4) Molybdopterin => Adenylated molybdopterin. ATP + Molybdopterin <=> Diphosphate + Adenylated molybdopterin (R09726, EC 2.7.7.75). Catalysed by molybdopterin adenylyltransferase: moaB (EMK97_13000).
5) Adenylated molybdopterin => Molybdoenzyme molybdenum cofactor. Adenylated molybdopterin + Molybdate <=> Molybdoenzyme molybdenum cofactor + AMP + H2O (R09735, EC 2.10.1.1). Catalysed by molybdopterin molybdotransferase: EMK97_13015.

[Adenine ribonucleotide biosynthesis, IMP => ADP,ATP (module M00049, complete in this genome)]
1) IMP => N6-(1,2-Dicarboxyethyl)-AMP. GTP + IMP + L-Aspartate <=> GDP + Orthophosphate + N6-(1,2-Dicarboxyethyl)-AMP (R01135, EC 6.3.4.4). Catalysed by adenylosuccinate synthase: EMK97_12875.
2) N6-(1,2-Dicarboxyethyl)-AMP => AMP. N6-(1,2-Dicarboxyethyl)-AMP <=> Fumarate + AMP (R01083, EC 4.3.2.2). Catalysed by adenylosuccinate lyase: EMK97_00930.
3) AMP => ADP. ATP + AMP <=> 2 ADP (R00127, EC 2.7.4.3). Catalysed by adenylate kinase: EMK97_06135.
4) ADP => ATP. ATP + NDP <=> ADP + Nucleoside triphosphate (R00331, EC 2.7.4.6). Catalysed by nucleoside-diphosphate kinase: EMK97_08255.

[C1-unit interconversion, prokaryotes (module M00140, complete in this genome)]
1) Tetrahydrofolate => 5,10-Methylenetetrahydrofolate. 5,10-Methylenetetrahydrofolate + Glycine + H2O <=> Tetrahydrofolate + L-Serine (R00945, EC 2.1.2.1). Catalysed by glycine hydroxymethyltransferase: EMK97_07505.
2) 5,10-Methylenetetrahydrofolate <=> 5,10-Methenyltetrahydrofolate. 5,10-Methylenetetrahydrofolate + NADP+ <=> 5,10-Methenyltetrahydrofolate + NADPH (R01220, EC 1.5.1.5). Catalysed by methylenetetrahydrofolate dehydrogenase (NADP+) / methenyltetrahydrofolate cyclohydrolase: folD (EMK97_17610).
3) 5,10-Methenyltetrahydrofolate <=> 10-Formyltetrahydrofolate. 5,10-Methenyltetrahydrofolate + H2O <=> 10-Formyltetrahydrofolate + H+ (R01655, EC 3.5.4.9). Catalysed by methylenetetrahydrofolate dehydrogenase (NADP+) / methenyltetrahydrofolate cyclohydrolase: folD.
4) 10-Formyltetrahydrofolate => Tetrahydrofolate. Tetrahydrofolate + Formate + ATP <=> ADP + Orthophosphate + 10-Formyltetrahydrofolate (R00943, EC 6.3.4.3). Catalysed by formate--tetrahydrofolate ligase: EMK97_01110.

[Lipoic acid biosynthesis, plants and bacteria, octanoyl-ACP => dihydrolipoyl-E2/H (module M00881, complete in this genome)]
1) Octanoyl-[acp] => [Lipoyl-carrier protein E2]-N6-octanoyl-L-lysine. Octanoyl-[acp] + Lipoyl-carrier protein E2 <=> [Lipoyl-carrier protein E2]-N6-octanoyl-L-lysine + Acyl-carrier protein (R12427, EC 2.3.1.181). Catalysed by lipoyl(octanoyl) transferase: lipB (EMK97_00050).
2) [Lipoyl-carrier protein E2]-N6-octanoyl-L-lysine => Enzyme N6-(dihydrolipoyl)lysine. [Lipoyl-carrier protein E2]-N6-octanoyl-L-lysine + [Fe-S] cluster scaffold protein carrying a [4Fe-4S]2+ cluster + 2 S-Adenosyl-L-methionine + 2 Reduced [2Fe-2S] ferredoxin + 8 H+ <=> Enzyme N6-(dihydrolipoyl)lysine + [Fe-S] cluster scaffold protein + 2 Hydrogen sulfide + 4 Fe2+ + 2 L-Methionine + 2 5'-Deoxyadenosine + 2 Oxidized [2Fe-2S] ferredoxin (R12423, EC 2.8.1.8). Catalysed by lipoyl synthase: lipA (EMK97_00045).
3) From the substrate of step 1: Octanoyl-[acp] => [Glycine cleavage system H]-N6-octanoyl-L-lysine. Octanoyl-[acp] + Glycine cleavage system H <=> [Glycine cleavage system H]-N6-octanoyl-L-lysine + Acyl-carrier protein (R12428, EC 2.3.1.181). Catalysed by lipoyl(octanoyl) transferase: lipB.
4) [Glycine cleavage system H]-N6-octanoyl-L-lysine => Dihydrolipoylprotein. [Glycine cleavage system H]-N6-octanoyl-L-lysine + [Fe-S] cluster scaffold protein carrying a [4Fe-4S]2+ cluster + 2 S-Adenosyl-L-methionine + 2 Reduced [2Fe-2S] ferredoxin + 8 H+ <=> Dihydrolipoylprotein + [Fe-S] cluster scaffold protein + 2 Hydrogen sulfide + 4 Fe2+ + 2 L-Methionine + 2 5'-Deoxyadenosine + 2 Oxidized [2Fe-2S] ferredoxin (R12424, EC 2.8.1.8). Catalysed by lipoyl synthase: lipA.

[Glutathione biosynthesis, glutamate => glutathione (module M00118, complete in this genome)]
1) L-Glutamate => gamma-L-Glutamyl-L-cysteine. ATP + L-Glutamate + L-Cysteine <=> ADP + Orthophosphate + gamma-L-Glutamyl-L-cysteine (R00894, EC 6.3.2.2). Catalysed by glutamate---cysteine ligase: EMK97_16020.
2) gamma-L-Glutamyl-L-cysteine => Glutathione. ATP + gamma-L-Glutamyl-L-cysteine + Glycine <=> ADP + Orthophosphate + Glutathione (R00497, EC 6.3.2.3). Catalysed by glutathione synthase: EMK97_06640, EMK97_16560.

[Pimeloyl-ACP biosynthesis, BioC-BioH pathway, malonyl-ACP => pimeloyl-ACP (module M00572, partly present)]
1) Malonyl-[acyl-carrier protein] => Malonyl-[acp] methyl ester. S-Adenosyl-L-methionine + Malonyl-[acyl-carrier protein] <=> S-Adenosyl-L-homocysteine + Malonyl-[acp] methyl ester (R09543, EC 2.1.1.197). Catalysed by malonyl-CoA O-methyltransferase: bioC (EMK97_02240).
2) Malonyl-[acp] methyl ester => 3-Ketoglutaryl-[acp] methyl ester. Malonyl-[acp] methyl ester + Malonyl-[acyl-carrier protein] <=> 3-Ketoglutaryl-[acp] methyl ester + CO2 + Acyl-carrier protein (R10115, EC 2.3.1.179, 2.3.1.41). Catalysed by 3-oxoacyl-[acyl-carrier-protein] synthase I: EMK97_15345, EMK97_15485, EMK97_17525; 3-oxoacyl-[acyl-carrier-protein] synthase II: fabF (EMK97_01660), EMK97_15510.
3) 3-Ketoglutaryl-[acp] methyl ester => 3-Hydroxyglutaryl-[acp] methyl ester. 3-Ketoglutaryl-[acp] methyl ester + NADPH + H+ <=> 3-Hydroxyglutaryl-[acp] methyl ester + NADP+ (R10116, EC 1.1.1.100). Catalysed by 3-oxoacyl-[acyl-carrier protein] reductase: fabG (EMK97_01650), fabG (EMK97_15495), EMK97_18830.
4) 3-Hydroxyglutaryl-[acp] methyl ester => Enoylglutaryl-[acp] methyl ester. 3-Hydroxyglutaryl-[acp] methyl ester <=> Enoylglutaryl-[acp] methyl ester + H2O (R10117, EC 4.2.1.59). Catalysed by 3-hydroxyacyl-[acyl-carrier-protein] dehydratase: fabZ (EMK97_05065).
5) Enoylglutaryl-[acp] methyl ester => Glutaryl-[acp] methyl ester. Reaction R10118.
6) Glutaryl-[acp] methyl ester => 3-Ketopimeloyl-[acp] methyl ester. Glutaryl-[acp] methyl ester + Malonyl-[acyl-carrier protein] <=> 3-Ketopimeloyl-[acp] methyl ester + CO2 + Acyl-carrier protein (R10119, EC 2.3.1.179, 2.3.1.41). Catalysed by 3-oxoacyl-[acyl-carrier-protein] synthase I: EMK97_15345, EMK97_15485, EMK97_17525; 3-oxoacyl-[acyl-carrier-protein] synthase II: fabF, EMK97_15510.
7) 3-Ketopimeloyl-[acp] methyl ester => 3-Hydroxypimeloyl-[acp] methyl ester. 3-Ketopimeloyl-[acp] methyl ester + NADPH + H+ <=> 3-Hydroxypimeloyl-[acp] methyl ester + NADP+ (R10120, EC 1.1.1.100). Catalysed by 3-oxoacyl-[acyl-carrier protein] reductase: fabG, EMK97_18830.
8) 3-Hydroxypimeloyl-[acp] methyl ester => Enoylpimeloyl-[acp] methyl ester. 3-Hydroxypimeloyl-[acp] methyl ester <=> Enoylpimeloyl-[acp] methyl ester + H2O (R10121, EC 4.2.1.59). Catalysed by 3-hydroxyacyl-[acyl-carrier-protein] dehydratase: fabZ.
9) Enoylpimeloyl-[acp] methyl ester => Pimeloyl-[acyl-carrier protein] methyl ester. Reaction R10122.
10) Pimeloyl-[acyl-carrier protein] methyl ester => Pimeloyl-[acyl-carrier protein]. Pimeloyl-[acyl-carrier protein] methyl ester + H2O <=> Pimeloyl-[acyl-carrier protein] + Methanol (R09725, EC 3.1.1.85). Catalysed by pimeloyl-[acyl-carrier protein] methyl ester esterase: bioH (EMK97_12190).

[Thiamine biosynthesis, prokaryotes, AIR (+ DXP/glycine) => TMP/TPP (module M00895, partly present)]
1) Sulfur-carrier protein => Adenylyl-[sulfur-carrier protein]. Sulfur-carrier protein + ATP <=> Adenylyl-[sulfur-carrier protein] + Diphosphate (R07459, EC 2.7.7.73). Catalysed by sulfur carrier protein ThiS adenylyltransferase: EMK97_12980.
2) Adenylyl-[sulfur-carrier protein] => Thiocarboxy-[sulfur-carrier protein]. [Enzyme]-S-sulfanylcysteine + Adenylyl-[sulfur-carrier protein] + Reduced acceptor <=> AMP + Thiocarboxy-[sulfur-carrier protein] + [Enzyme]-cysteine + Acceptor (R07461, EC 2.8.1.4). Catalysed by tRNA uracil 4-sulfurtransferase: thiI (EMK97_15785).
3) New starting compound: Glycine => Iminoglycine. Glycine + Oxygen <=> Iminoglycine + Hydrogen peroxide (R07463, EC 1.4.3.19). Catalysed by glycine oxidase: EMK97_12370.
4) 1-Deoxy-D-xylulose 5-phosphate + Iminoglycine + Thiocarboxy-[sulfur-carrier protein] => 2-[(2R,5Z)-2-Carboxy-4-methylthiazol-5(2H)-ylidene]ethyl phosphate. 1-Deoxy-D-xylulose 5-phosphate + Iminoglycine + Thiocarboxy-[sulfur-carrier protein] <=> 2-[(2R,5Z)-2-Carboxy-4-methylthiazol-5(2H)-ylidene]ethyl phosphate + Sulfur-carrier protein + 2 H2O (R10247, EC 2.8.1.10). Catalysed by thiazole synthase: EMK97_12380.
5) 2-[(2R,5Z)-2-Carboxy-4-methylthiazol-5(2H)-ylidene]ethyl phosphate => 2-(2-Carboxy-4-methylthiazol-5-yl)ethyl phosphate. Reaction R09977.
6) New starting compound: Aminoimidazole ribotide => 4-Amino-2-methyl-5-(phosphooxymethyl)pyrimidine. Aminoimidazole ribotide + S-Adenosyl-L-methionine <=> 4-Amino-2-methyl-5-(phosphooxymethyl)pyrimidine + 5'-Deoxyadenosine + L-Methionine + Formate + CO (R03472, EC 4.1.99.17). Catalysed by phosphomethylpyrimidine synthase: thiC (EMK97_12365).
7) 4-Amino-2-methyl-5-(phosphooxymethyl)pyrimidine => 4-Amino-5-hydroxymethyl-2-methylpyrimidine diphosphate. ATP + 4-Amino-2-methyl-5-(phosphooxymethyl)pyrimidine <=> ADP + 4-Amino-5-hydroxymethyl-2-methylpyrimidine diphosphate (R04509, EC 2.7.4.7). Catalysed by hydroxymethylpyrimidine kinase / phosphomethylpyrimidine kinase / thiamine-phosphate diphosphorylase: EMK97_12385.
8) 4-Amino-5-hydroxymethyl-2-methylpyrimidine diphosphate + 2-(2-Carboxy-4-methylthiazol-5-yl)ethyl phosphate => Thiamin monophosphate. 4-Amino-5-hydroxymethyl-2-methylpyrimidine diphosphate + 2-(2-Carboxy-4-methylthiazol-5-yl)ethyl phosphate <=> Thiamin monophosphate + Diphosphate + CO2 (R10712, EC 2.5.1.3). Catalysed by hydroxymethylpyrimidine kinase / phosphomethylpyrimidine kinase / thiamine-phosphate diphosphorylase: EMK97_12385.
9) Thiamin monophosphate => Thiamin diphosphate. ATP + Thiamin monophosphate <=> ADP + Thiamin diphosphate (R00617, EC 2.7.4.16). Catalysed by thiamine-monophosphate kinase: thiL (EMK97_05315).

[Ubiquinone biosynthesis, O2-independent, prokaryotes, chorismate (+ polyprenyl-PP) => ubiquinol (module M00989, partly present)]
1) Chorismate <=> 4-Hydroxybenzoate. Reaction R01302 (EMK97_10740), as in step 1 of module M00117.
2) 4-Hydroxybenzoate + all-trans-Polyprenyl diphosphate => 4-Hydroxy-3-polyprenylbenzoate. Reaction R05000 (EMK97_10735), as in step 2 of module M00117.
3) 4-Hydroxy-3-polyprenylbenzoate => 2-Polyprenylphenol. Reaction R04985 (EMK97_11095, EMK97_09740), as in step 3 of module M00117.
4) 2-Polyprenylphenol => 2-Polyprenyl-6-hydroxyphenol. 2-Polyprenylphenol + Prephenate + Acceptor <=> 2-Polyprenyl-6-hydroxyphenol + Phenylpyruvate + CO2 + Reduced acceptor (R13439, EC 1.97.1.15). Catalysed by 2-(all-trans-polyprenyl)phenol 6-hydroxylase (prephenate) UbiU: EMK97_00430; 2-(all-trans-polyprenyl)phenol 6-hydroxylase (prephenate) UbiV: EMK97_00435.
5) 2-Polyprenyl-6-hydroxyphenol => 2-Polyprenyl-6-methoxyphenol. Reaction R08769 (ubiG), as in step 5 of module M00117.
6) 2-Polyprenyl-6-methoxyphenol => 2-Methoxy-6-all-trans-polyprenyl-1,4-benzoquinol. 2-Polyprenyl-6-methoxyphenol + Prephenate + Acceptor <=> 2-Methoxy-6-all-trans-polyprenyl-1,4-benzoquinol + Phenylpyruvate + CO2 + Reduced acceptor (R13440, EC 1.97.1.15). Catalysed by 2-(all-trans-polyprenyl)phenol 6-hydroxylase (prephenate) UbiU: EMK97_00430; 2-(all-trans-polyprenyl)phenol 6-hydroxylase (prephenate) UbiV: EMK97_00435.
7) 2-Methoxy-6-all-trans-polyprenyl-1,4-benzoquinol => 5-Methoxy-2-methyl-3-(all-trans-polyprenyl)benzene-1,4-diol. Reaction R09737 (ubiE), as in step 7 of module M00117.
8) 5-Methoxy-2-methyl-3-(all-trans-polyprenyl)benzene-1,4-diol => 3-Demethylubiquinol. 5-Methoxy-2-methyl-3-(all-trans-polyprenyl)benzene-1,4-diol + Prephenate + Acceptor <=> 3-Demethylubiquinol + Phenylpyruvate + CO2 + Reduced acceptor (R13441, EC 1.97.1.15). Catalysed by 2-(all-trans-polyprenyl)phenol 6-hydroxylase (prephenate) UbiU: EMK97_00430; 2-(all-trans-polyprenyl)phenol 6-hydroxylase (prephenate) UbiV: EMK97_00435.
9) 3-Demethylubiquinol => Ubiquinol. Reaction R12657 (ubiG), as in step 9 of module M00117.

[De novo pyrimidine biosynthesis, glutamine (+ PRPP) => UMP (module M00051, partly present)]
1) L-Glutamine => Carbamoyl phosphate. 2 ATP + L-Glutamine + HCO3- + H2O <=> 2 ADP + Orthophosphate + L-Glutamate + Carbamoyl phosphate (R00575, EC 6.3.5.5). Catalysed by carbamoyl-phosphate synthase large subunit: EMK97_00195; carbamoyl-phosphate synthase small subunit: EMK97_00190.
2) Carbamoyl phosphate => N-Carbamoyl-L-aspartate. Carbamoyl phosphate + L-Aspartate <=> Orthophosphate + N-Carbamoyl-L-aspartate (R01397, EC 2.1.3.2). Catalysed by aspartate carbamoyltransferase catalytic subunit: EMK97_13030.
3) N-Carbamoyl-L-aspartate => (S)-Dihydroorotate. (S)-Dihydroorotate + H2O <=> N-Carbamoyl-L-aspartate (R01993, EC 3.5.2.3). Catalysed by dihydroorotase: EMK97_02080.
4) (S)-Dihydroorotate => Orotate. (S)-Dihydroorotate + Quinone <=> Orotate + Hydroquinone (R01868, EC 1.3.5.2). Catalysed by dihydroorotate dehydrogenase: EMK97_02505.
5) Orotate + 5-Phospho-alpha-D-ribose 1-diphosphate => Orotidine 5'-phosphate. Orotidine 5'-phosphate + Diphosphate <=> Orotate + 5-Phospho-alpha-D-ribose 1-diphosphate (R01870, EC 2.4.2.10). Catalysed by orotate phosphoribosyltransferase: EMK97_10815.
6) Orotidine 5'-phosphate => UMP. Orotidine 5'-phosphate <=> UMP + CO2 (R00965, EC 4.1.1.23). Catalysed by orotidine-5'-phosphate decarboxylase: EMK97_01915.

[Pantothenate biosynthesis, valine/L-aspartate => pantothenate (module M00119, partly present)]
1) L-Valine <=> 3-Methyl-2-oxobutanoic acid. L-Valine + 2-Oxoglutarate <=> 3-Methyl-2-oxobutanoic acid + L-Glutamate (R01214, EC 2.6.1.42). Catalysed by branched-chain amino acid aminotransferase: EMK97_10440.
2) 3-Methyl-2-oxobutanoic acid => 2-Dehydropantoate. 5,10-Methylenetetrahydrofolate + 3-Methyl-2-oxobutanoic acid + H2O <=> Tetrahydrofolate + 2-Dehydropantoate (R01226, EC 2.1.2.11). Catalysed by 3-methyl-2-oxobutanoate hydroxymethyltransferase: panB (EMK97_08515).
3) 2-Dehydropantoate => (R)-Pantoate. (R)-Pantoate + NADP+ <=> 2-Dehydropantoate + NADPH + H+ (R02472, EC 1.1.1.169). Catalysed by 2-dehydropantoate 2-reductase: EMK97_15790.
4) New starting compound: L-Aspartate => beta-Alanine. Reaction R00489.
5) (R)-Pantoate + beta-Alanine => Pantothenate. ATP + (R)-Pantoate + beta-Alanine <=> AMP + Diphosphate + Pantothenate (R02473, EC 6.3.2.1). Catalysed by pantoate--beta-alanine ligase: EMK97_08520.

[Further reactions]
Hydrogenobyrinate a,c diamide => Cob(II)yrinate a,c diamide. Hydrogenobyrinate a,c diamide + Cobalt ion + ATP + H2O <=> Cob(II)yrinate a,c diamide + Orthophosphate + ADP + H+ (R05227, EC 6.6.1.2). Catalysed by cobaltochelatase CobN: cobN (EMK97_18170).
1,4-Dihydroxy-2-naphthoate + all-trans-Polyprenyl diphosphate => Demethylmenaquinol. all-trans-Polyprenyl diphosphate + 1,4-Dihydroxy-2-naphthoate <=> Demethylmenaquinol + Diphosphate + CO2 (R10757, EC 2.5.1.74). Catalysed by 1,4-dihydroxy-2-naphthoate polyprenyltransferase: EMK97_11245.
Demethylmenaquinol => Menaquinol. Demethylmenaquinol + S-Adenosyl-L-methionine <=> Menaquinol + S-Adenosyl-L-homocysteine (R09736, EC 2.1.1.163). Catalysed by demethylmenaquinone methyltransferase / 2-methoxy-6-polyprenyl-1,4-benzoquinol methylase: ubiE.
Coproporphyrin III => Fe-coproporphyrin III. Fe-coproporphyrin III + 2 H+ <=> Coproporphyrin III + Fe2+ (R11329, EC 4.99.1.9). Catalysed by protoporphyrin/coproporphyrin ferrochelatase: EMK97_07075.
L-Kynurenine => 3-Hydroxy-L-kynurenine. L-Kynurenine + Oxygen + NADPH + H+ <=> 3-Hydroxy-L-kynurenine + NADP+ + H2O (R01960, EC 1.14.13.9). Catalysed by kynurenine 3-monooxygenase: EMK97_18360.
D-Glucose 1-phosphate => UDP-glucose. UTP + D-Glucose 1-phosphate <=> Diphosphate + UDP-glucose (R00289, EC 2.7.7.9). Catalysed by UTP--glucose-1-phosphate uridylyltransferase: galU (EMK97_10715).
Thiamin monophosphate => Thiamine. Thiamin monophosphate + H2O <=> Thiamine + Orthophosphate (R02135, EC 3.1.3.1). Catalysed by alkaline phosphatase: EMK97_04335, EMK97_14885, EMK97_14890.
8-Amino-7-(carboxyamino)nonanoate => Dethiobiotin. 8-Amino-7-(carboxyamino)nonanoate + ATP <=> Dethiobiotin + ADP + Orthophosphate (R12934, EC 6.3.3.3). Catalysed by dethiobiotin synthetase: bioD.
Siroheme => 12,18-Didecarboxysiroheme. Siroheme <=> 12,18-Didecarboxysiroheme + 2 CO2 (R12000, EC 4.1.1.111). Catalysed by siroheme decarboxylase: EMK97_08060, EMK97_08065.
Chorismate => 4-Amino-4-deoxychorismate. Chorismate + L-Glutamine <=> 4-Amino-4-deoxychorismate + L-Glutamate (R01716, EC 2.6.1.85). Catalysed by para-aminobenzoate synthetase component II: EMK97_14055; para-aminobenzoate synthetase component I: pabB (EMK97_18195).
4-Amino-4-deoxychorismate => 4-Aminobenzoate. 4-Amino-4-deoxychorismate <=> 4-Aminobenzoate + Pyruvate (R05553, EC 4.1.3.38). Catalysed by 4-amino-4-deoxychorismate lyase: pabC (EMK97_01665).
Heme => Heme O. Heme + H2O + trans,trans-Farnesyl diphosphate <=> Heme O + Diphosphate (R07411, EC 2.5.1.141). Catalysed by heme o synthase: EMK97_12240.
Heme O => Heme A. Heme O + H2O + 2 Acceptor <=> Heme A + 2 Reduced acceptor (R07412, EC 1.17.99.9). Catalysed by heme a synthase: EMK97_12245.
GTP => 7,8-Dihydroneopterin 3'-triphosphate. GTP + H2O <=> 7,8-Dihydroneopterin 3'-triphosphate + Formate (R00424, EC 3.5.4.16). Catalysed by GTP cyclohydrolase IA: folE; GTP cyclohydrolase IB: EMK97_15185.
4-Methyl-5-(2-phosphooxyethyl)thiazole + 4-Amino-5-hydroxymethyl-2-methylpyrimidine diphosphate => Thiamin monophosphate. 4-Amino-5-hydroxymethyl-2-methylpyrimidine diphosphate + 4-Methyl-5-(2-phosphooxyethyl)thiazole <=> Diphosphate + Thiamin monophosphate (R03223, EC 2.5.1.3). Catalysed by hydroxymethylpyrimidine kinase / phosphomethylpyrimidine kinase / thiamine-phosphate diphosphorylase: EMK97_12385.
NAD+ => NADP+. ATP + NAD+ <=> ADP + NADP+ (R00104, EC 2.7.1.23). Catalysed by NAD+ kinase: EMK97_17425.
Dihydrofolate <=> Folate. Dihydrofolate + NAD+ <=> Folate + NADH + H+ (R02235, EC 1.5.1.3). Catalysed by dihydrofolate reductase: EMK97_15170.
Folate => Tetrahydrofolate. Tetrahydrofolate + 2 NAD+ <=> Folate + 2 NADH + 2 H+ (R00937, EC 1.5.1.3). Catalysed by dihydrofolate reductase: EMK97_15170.
Tetrahydrofolate <=> THF-L-glutamate. ATP + Tetrahydrofolate + L-Glutamate <=> ADP + Orthophosphate + THF-L-glutamate (R00942, EC 6.3.2.17). Catalysed by dihydrofolate synthase / folylpolyglutamate synthase: EMK97_17560.
Folate => Tetrahydrofolate. Tetrahydrofolate + 2 NADP+ <=> Folate + 2 NADPH + 2 H+ (R00940, EC 1.5.1.3). Catalysed by dihydrofolate reductase: EMK97_15170.
Dihydrofolate <=> Folate. Dihydrofolate + NADP+ <=> Folate + NADPH + H+ (R02236, EC 1.5.1.3). Catalysed by dihydrofolate reductase: EMK97_15170.
4-Amino-5-hydroxymethyl-2-methylpyrimidine => 4-Amino-2-methyl-5-(phosphooxymethyl)pyrimidine. ATP + 4-Amino-5-hydroxymethyl-2-methylpyrimidine <=> ADP + 4-Amino-2-methyl-5-(phosphooxymethyl)pyrimidine (R03471, EC 2.7.1.49). Catalysed by hydroxymethylpyrimidine kinase / phosphomethylpyrimidine kinase / thiamine-phosphate diphosphorylase: EMK97_12385.
Enzyme N6-(dihydrolipoyl)lysine <=> Enzyme N6-(lipoyl)lysine. Enzyme N6-(dihydrolipoyl)lysine + NAD+ <=> Enzyme N6-(lipoyl)lysine + NADH + H+ (R07618, EC 1.8.1.4). Catalysed by dihydrolipoyl dehydrogenase: lpdA (EMK97_10230).
L-Methionine => S-Adenosyl-L-methionine. Orthophosphate + Diphosphate + S-Adenosyl-L-methionine <=> ATP + L-Methionine + H2O (R00177, EC 2.5.1.6). Catalysed by S-adenosylmethionine synthetase: EMK97_16570.
Cob(I)alamin => Cobamide coenzyme. ATP + Cob(I)alamin <=> Triphosphate + Cobamide coenzyme (R01492, EC 2.5.1.17). Catalysed by cob(I)alamin adenosyltransferase: cobO.
3-(4-Hydroxyphenyl)pyruvate => Homogentisate. 3-(4-Hydroxyphenyl)pyruvate + Oxygen <=> Homogentisate + CO2 (R02521, EC 1.13.11.27). Catalysed by 4-hydroxyphenylpyruvate dioxygenase: hppD (EMK97_04735).
L-Cysteine => [Enzyme]-S-sulfanylcysteine. [Enzyme]-cysteine + L-Cysteine <=> [Enzyme]-S-sulfanylcysteine + L-Alanine (R07460, EC 2.8.1.7). Catalysed by cysteine desulfurase: EMK97_06690.
7,8-Dihydrobiopterin => Tetrahydrobiopterin. Tetrahydrobiopterin + NADP+ <=> 7,8-Dihydrobiopterin + NADPH + H+ (R11765, EC 1.5.1.3). Catalysed by dihydrofolate reductase: EMK97_15170.
THF-polyglutamate <=> THF-polyglutamate. ATP + THF-polyglutamate(n) + L-Glutamate <=> ADP + Orthophosphate + THF-polyglutamate(n+1) (R04241, EC 6.3.2.17). Catalysed by dihydrofolate synthase / folylpolyglutamate synthase: EMK97_17560.

[Modules complete in this genome]
Riboflavin biosynthesis, plants and bacteria, GTP => riboflavin/FMN/FAD (M00125)
Tetrahydrofolate biosynthesis, GTP => THF (M00126)
Adenine ribonucleotide biosynthesis, IMP => ADP,ATP (M00049)
Pyrimidine ribonucleotide biosynthesis, UMP => UDP/UTP,CDP/CTP (M00052)
C1-unit interconversion, prokaryotes (M00140)
NAD biosynthesis, aspartate => quinolinate => NAD (M00115)
Ubiquinone biosynthesis, prokaryotes, chorismate (+ polyprenyl-PP) => ubiquinol (M00117)
Glutathione biosynthesis, glutamate => glutathione (M00118)
Coenzyme A biosynthesis, pantothenate => CoA (M00120)
Heme biosynthesis, plants and bacteria, glutamate => heme (M00121)
Cobalamin biosynthesis, cobyrinate a,c-diamide => cobalamin (M00122)
Biotin biosynthesis, pimeloyl-ACP/CoA => biotin (M00123)
Pyridoxal phosphate biosynthesis, erythrose-4P => pyridoxal-P (M00124)
Siroheme biosynthesis, glutamyl-tRNA => siroheme (M00846)
Lipoic acid biosynthesis, plants and bacteria, octanoyl-ACP => dihydrolipoyl-E2/H (M00881)
Molybdenum cofactor biosynthesis, GTP => molybdenum cofactor (M00880)
